One subsystem of Lactobacillus_brevis_EW_SEED_model (opencobra/COBRA.papers), a genome-scale metabolic model of Levilactobacillus brevis EW: 16 reactions.
The model file names no subsystems; reactions are grouped by the subsystem or pathway that their identifiers have in BiGG, VMH, KEGG or MetaCyc, so a group may be only a fragment of its pathway.

- Sedoheptulose7-phosphate -> D-Glycero-D-manno-heptose7-phosphate in the cytosol_0. D glycero beta D manno heptose 7 phosphate aldose ketose isomerase (EC 5.3.1.28), encoded by unknown gene.
- D-Glycero-D-manno-heptose7-phosphate + ATP -> H+ + D-Glycero-D-manno-heptose1-7-bisphosphate + ADP in the cytosol_0. ATP D glycero beta D manno heptose 7 phosphate 1 phosphotransferase (EC 2.7.1.167), encoded by unknown gene.
- H2O + D-Glycero-D-manno-heptose1-7-bisphosphate -> Phosphate + D-Glycero-D-manno-heptose1-phosphate in the cytosol_0. D glycero beta D manno heptose 1 7 bisphosphate 7 phosphohydrolase (EC 3.1.3.82), encoded by unknown gene.
- ATP + D-Glycero-D-manno-heptose1-phosphate -> PPi + ADP-D-glycero-D-manno-heptose in the cytosol_0. ATP D glycero beta D manno heptose 1 phosphate adenylyltransferase (EC 2.7.7.70), encoded by unknown gene.
- ADP-D-glycero-D-manno-heptose -> ADP-L-glycero-D-manno-heptose in the cytosol_0. ADP-D-glycero-D-manno-heptose 6-epimerase (EC 5.1.3.20), encoded by unknown gene.
- HMA + H+ + UDP-N-acetylglucosamine -> UDP-3-O-(beta-hydroxymyristoyl)-N-acetylglucosamine + ACP in the cytosol_0. 3 Hydroxytetradecanoly acyl carrier protein UDP N acetyl glucosamine 3 O 3 hydroxytetradecanoyltransferase (EC 2.3.1.129), encoded by unknown gene.
- H2O + UDP-3-O-(beta-hydroxymyristoyl)-N-acetylglucosamine -> UDP-3-O-(beta-hydroxymyristoyl)-D-glucosamine + Acetate in the cytosol_0. UDP 3 O 3R 3 hydroxymyristoyl N acetylglucosamine amidohydrolase (EC 3.5.1.108), encoded by unknown gene.
- UDP-3-O-(beta-hydroxymyristoyl)-D-glucosamine + HMA -> ACP + UDP-2,3-bis(3-hydroxytetradecanoyl)glucosamine in the cytosol_0. 3R 3 hydroxymyristoyl acyl carrier protein UDP 3 O 3R 3 hydroxymyristoyl alpha D glucosamine N acetyltransferase (EC 2.3.1.191), encoded by unknown gene.
- Lipid X + UDP-2,3-bis(3-hydroxytetradecanoyl)glucosamine -> UDP + Lipid A disaccharide in the cytosol_0. UDP 2 3 bis3 hydroxytetradecanoylglucosamine 2 3 bis 3 hydroxytetradecanoyl alpha D glucosaminyl 1 phosphate 2 3 bis3 hydroxytetradecanoyl glucosaminyltransferase (EC 2.4.1.182), encoded by unknown gene.
- ATP + Lipid A disaccharide -> Lipid IV(A) + H+ + ADP in the cytosol_0. ATP 2 3 2 3 tetrakis3 hydroxytetradecanoyl D glucosaminyl beta D 1 6 glucosaminyl alpha phosphate 4 O phosphotransferase (EC 2.7.1.130), encoded by unknown gene.
- Lipid IV(A) + CMP-KDO -> KDO-lipid IV(A) + CMP + H+ in the cytosol_0. CMP 3 deoxy D manno oct 2 ulosonate lipid IVA 3 deoxy D manno oct 2 ulosonate transferase (EC 2.4.99.12), encoded by unknown gene.
- CMP-KDO + KDO-lipid IV(A) -> H+ + CMP + kdo2-lipid iva in the cytosol_0. CMP 3 deoxy D manno oct 2 ulosonate KDO lipid IVA 3 deoxy D manno oct 2 ulosonate transferase (EC 2.4.99.13), encoded by unknown gene.
- Dodecanoyl-ACP + kdo2-lipid iva -> ACP + Lauroyl-KDO2-lipid IV(A) in the cytosol_0. Endotoxin Synthesis (lauroyl transferase) (EC 2.3.1.-, 2.3.1.241), encoded by unknown gene.
- Lauroyl-KDO2-lipid IV(A) + Myristoyl-ACP -> kdo2-lipid a + ACP in the cytosol_0. Endotoxin Synthesis (myristoyl transferase) (EC 2.3.1.-), encoded by unknown gene.
- UDP-2,3-bis(3-hydroxytetradecanoyl)glucosamine + H2O -> Lipid X + 2 H+ + UMP in the cytosol_0. UDP 2 3 bis3R 3 hydroxymyristoyl alpha D glucosamine 2 3 bis3R 3 hydroxymyristoyl beta D glucosaminyl 1 phosphate phosphohydrolase (EC 3.6.1.54), encoded by unknown gene.
- CTP + KDO -> PPi + CMP-KDO + H+ in the cytosol_0. CTP:3-deoxy-D-manno-octulosonate cytidylyltransferase (EC 2.7.7.38), encoded by unknown gene.

Subsystem: Lipopolysaccharide biosynthesis